Andres (Talon-Jost/SynCom): glycine cleavage
Organism: an organism or community that the file does not name
10 reactions and 15 genes.

reaction | equation | compartment | EC | gene rule | PMID
pyruvate:NAD+ 2-oxidoreductase (CoA-acetylating) | Pyruvate + NAD + CoA → CO2 + NADH + Acetyl-CoA | cytosol | 1.2.4.1 | ((gnl_DSMZ_unitig_0_quiver_consensus_2559706_2558714 or gnl_DSMZ_unitig_0_quiver_consensus_2608301_2609287) and gnl_DSMZ_unitig_0_quiver_consensus_2607208_2608167) or gnl_DSMZ_unitig_0_quiver_consensus_1889834_1891267 or gnl_DSMZ_unitig_0_quiver_consensus_2557396_2556020 or gnl_DSMZ_unitig_0_quiver_consensus_2558710_2557415 or gnl_DSMZ_unitig_0_quiver_consensus_2609314_2610393 or gnl_DSMZ_unitig_0_quiver_consensus_334214_335647 or gnl_DSMZ_unitig_0_quiver_consensus_3957172_3955823 | -
glycine synthase | NAD + Glycine + Tetrahydrofolate → CO2 + NH3 + NADH + 5-10-Methylenetetrahydrofolate | cytosol | 1.4.4.2 | (gnl_DSMZ_unitig_0_quiver_consensus_5306498_5309332 and gnl_DSMZ_unitig_0_quiver_consensus_6724955_6722085) or gnl_DSMZ_unitig_0_quiver_consensus_1889834_1891267 or gnl_DSMZ_unitig_0_quiver_consensus_2557396_2556020 or gnl_DSMZ_unitig_0_quiver_consensus_334214_335647 or gnl_DSMZ_unitig_0_quiver_consensus_3957172_3955823 or gnl_DSMZ_unitig_0_quiver_consensus_5310882_5311973 or gnl_DSMZ_unitig_0_quiver_consensus_6727847_6726768 | -
Dihydrolipoamide:NAD+ oxidoreductase | NAD + Dihydrolipoamide ⇌ H+ + NADH + Lipoamide | cytosol | 1.8.1.4, 1.6.4.3 | gnl_DSMZ_unitig_0_quiver_consensus_1889834_1891267 or gnl_DSMZ_unitig_0_quiver_consensus_2557396_2556020 or gnl_DSMZ_unitig_0_quiver_consensus_334214_335647 or gnl_DSMZ_unitig_0_quiver_consensus_3957172_3955823 | -
2-oxoadipate dehydrogenase complex | H+ + NAD + CoA + 2-Oxoadipate → CO2 + NADH + Glutaryl-CoA | cytosol | 1.2.4.2 | gnl_DSMZ_unitig_0_quiver_consensus_1885641_1888469 or gnl_DSMZ_unitig_0_quiver_consensus_1888515_1889729 or gnl_DSMZ_unitig_0_quiver_consensus_1889834_1891267 or gnl_DSMZ_unitig_0_quiver_consensus_2557396_2556020 or gnl_DSMZ_unitig_0_quiver_consensus_334214_335647 or gnl_DSMZ_unitig_0_quiver_consensus_3957172_3955823 | -
S-Aminomethyldihydrolipoylprotein:(6S)-tetrahydrofolate aminomethyltransferase (ammonia-forming) | H2O + 5-10-Methenyltetrahydrofolate ⇌ H+ + 5-Formyltetrahydrofolate | cytosol | 2.1.2.10 | gnl_DSMZ_unitig_0_quiver_consensus_5310882_5311973 or gnl_DSMZ_unitig_0_quiver_consensus_6727847_6726768 | -
2-Oxoglutarate dehydrogenase complex | NAD + 2-Oxoglutarate + CoA → CO2 + NADH + Succinyl-CoA | cytosol | 1.2.4.2 | gnl_DSMZ_unitig_0_quiver_consensus_1885641_1888469 or gnl_DSMZ_unitig_0_quiver_consensus_1888515_1889729 or gnl_DSMZ_unitig_0_quiver_consensus_1889834_1891267 or gnl_DSMZ_unitig_0_quiver_consensus_2557396_2556020 or gnl_DSMZ_unitig_0_quiver_consensus_334214_335647 or gnl_DSMZ_unitig_0_quiver_consensus_3957172_3955823 | -
enzyme N6-(dihydrolipoyl)lysine:NAD+ oxidoreductase | NAD + Dihydrolipoamide-E ⇌ H+ + NADH + Enzyme N6-(lipoyl)lysine | cytosol | 1.8.1.4, 1.6.4.3 | gnl_DSMZ_unitig_0_quiver_consensus_1889834_1891267 or gnl_DSMZ_unitig_0_quiver_consensus_2557396_2556020 or gnl_DSMZ_unitig_0_quiver_consensus_334214_335647 or gnl_DSMZ_unitig_0_quiver_consensus_3957172_3955823 | -
glycine:lipoylprotein oxidoreductase (decarboxylating and acceptor-aminomethylating) | H+ + Glycine + Lipoylprotein ⇌ CO2 + S-Aminomethyldihydrolipoylprotein | cytosol | 1.4.4.2 | gnl_DSMZ_unitig_0_quiver_consensus_5306498_5309332 and gnl_DSMZ_unitig_0_quiver_consensus_6724955_6722085 | -
S-aminomethyldihydrolipoylprotein:(6S)-tetrahydrofolate aminomethyltransferase (ammonia-forming) | Tetrahydrofolate + S-Aminomethyldihydrolipoylprotein → NH3 + 5-10-Methylenetetrahydrofolate + Dihydrolipolprotein | cytosol | 2.1.2.10 | gnl_DSMZ_unitig_0_quiver_consensus_5310882_5311973 or gnl_DSMZ_unitig_0_quiver_consensus_6727847_6726768 | -
dihydrolipoylprotein:NAD+ oxidoreductase | NAD + Dihydrolipolprotein ⇌ H+ + NADH + Lipoylprotein | cytosol | 1.8.1.4, 1.6.4.3 | gnl_DSMZ_unitig_0_quiver_consensus_1889834_1891267 or gnl_DSMZ_unitig_0_quiver_consensus_2557396_2556020 or gnl_DSMZ_unitig_0_quiver_consensus_334214_335647 or gnl_DSMZ_unitig_0_quiver_consensus_3957172_3955823 | -

Genes: gnl_DSMZ_unitig_0_quiver_consensus_2559706_2558714, gnl_DSMZ_unitig_0_quiver_consensus_2608301_2609287, gnl_DSMZ_unitig_0_quiver_consensus_2607208_2608167, gnl_DSMZ_unitig_0_quiver_consensus_1889834_1891267, gnl_DSMZ_unitig_0_quiver_consensus_2557396_2556020, gnl_DSMZ_unitig_0_quiver_consensus_2558710_2557415, gnl_DSMZ_unitig_0_quiver_consensus_2609314_2610393, gnl_DSMZ_unitig_0_quiver_consensus_334214_335647, gnl_DSMZ_unitig_0_quiver_consensus_3957172_3955823, gnl_DSMZ_unitig_0_quiver_consensus_5306498_5309332, gnl_DSMZ_unitig_0_quiver_consensus_6724955_6722085, gnl_DSMZ_unitig_0_quiver_consensus_5310882_5311973, gnl_DSMZ_unitig_0_quiver_consensus_6727847_6726768, gnl_DSMZ_unitig_0_quiver_consensus_1885641_1888469, gnl_DSMZ_unitig_0_quiver_consensus_1888515_1889729